Path2Models BMID000000142674: Fructose and mannose metabolism
Organism: Acinetobacter baumannii TYTH-1
11 reactions and 8 genes.
The model assigns no subsystems; reactions are grouped by the KEGG pathway of their KEGG reaction, so a group may be only a fragment of its pathway. Arrows are two-way because the pipeline did not curate directions.

1. D-fructose-1,6-bisphosphate D-glyceraldehyde-3-phosphate-lyase (glycerone-phosphate-forming) (MNXR2184_i), EC 4.1.2.13
   D-fructofuranose 1,6-bisphosphate(4-) <-> D-glyceraldehyde 3-phosphate + glycerone phosphate  (intracellular)
   Genes: M3Q_1944

2. D-glyceraldehyde-3-phosphate aldose-ketose-isomerase (MNXR5115_i), EC 5.3.1.1
   glycerone phosphate <-> D-glyceraldehyde 3-phosphate  (intracellular)
   Genes: M3Q_590

3. D-Fructose 1-phosphate D-glyceraldehyde-3-phosphate-lyase (MNXR2185_i), EC 4.1.2.13
   D-glyceraldehyde + glycerone phosphate <-> D-fructofuranose 1-phosphate(2-)  (intracellular)
   Genes: M3Q_1944

4. Protein-N(pai)-phosphohistidine:sugar N(pai)-phosphotransferase (MNXR59461_i), EC 2.7.1.69
   2 H(+) + Protein histidine + D-fructofuranose 1-phosphate(2-) <-> beta-D-fructofuranose + Protein N(pi)-phospho-L-histidine  (intracellular)
   Genes: M3Q_2410

5. ATP:D-fructose 1-phosphotransferase (MNXR20480_i), EC 2.7.1.3
   H(+) + ADP + D-fructofuranose 1-phosphate(2-) <-> beta-D-fructofuranose + ATP  (intracellular)
   Genes: M3Q_2410

6. ATP:D-fructose-1-phosphate 6-phosphotransferase (MNXR2301_i), EC 2.7.1.56
   H(+) + D-fructofuranose 1,6-bisphosphate(4-) + ADP <-> ATP + D-fructofuranose 1-phosphate(2-)  (intracellular)
   Genes: M3Q_2408 or M3Q_2409

7. L-Fuculose-1-phosphate lactaldehyde-lyase (MNXR2194_i), EC 4.1.2.17
   (S)-lactaldehyde + glycerone phosphate <-> L-fuculose 1-phosphate(2-)  (intracellular)
   Genes: M3Q_439

8. D-Fructose-1,6-bisphosphate 1-phosphohydrolase (MNXR39683_i), EC 3.1.3.11
   H2O + D-fructofuranose 1,6-bisphosphate(4-) <-> beta-D-fructofuranose 6-phosphate(2-) + phosphate  (intracellular)
   Genes: M3Q_3072

9. ATP:D-fructose-6-phosphate 1-phosphotransferase (MNXR39694_i), EC 2.7.1.11
   H(+) + D-fructofuranose 1,6-bisphosphate(4-) + ADP <-> ATP + beta-D-fructofuranose 6-phosphate(2-)  (intracellular)
   Genes: M3Q_3072

10. diphosphate:D-fructose-6-phosphate 1-phosphotransferase (MNXR39690_i), EC 2.7.1.90
   H(+) + D-fructofuranose 1,6-bisphosphate(4-) + phosphate <-> diphosphate(3-) + beta-D-fructofuranose 6-phosphate(2-)  (intracellular)
   Genes: M3Q_3072

11. D-mannose 6-phosphate 1,6-phosphomutase (MNXR4351_i), EC 5.4.2.8
   alpha-D-mannose 1-phosphate(2-) <-> D-mannopyranose 6-phosphate(2-)  (intracellular)
   Genes: M3Q_1083

Genes: M3Q_1944, M3Q_590, M3Q_3072, M3Q_2410, M3Q_1083, M3Q_2408, M3Q_2409, M3Q_439